One subsystem of Chlamydophila pneumoniae AR39 (ModelSEED/ProjectNotebooks), a genome-scale metabolic model of Chlamydia pneumoniae AR39: 4 reactions and 6 genes.
The model file names no subsystems; reactions are grouped by the subsystem or pathway that their identifiers have in BiGG, VMH, KEGG or MetaCyc, so a group may be only a fragment of its pathway.

1. Biotin:CoA ligase (AMP-forming), EC 6.2.1.11, 6.3.4.10, 6.3.4.11
   PPi + Biotinyl-5-AMP -> ATP + BIOT + H+  (cytosol)
   Genes: peg_619 or peg_967

2. 6-Carboxyhexanoyl-CoA:L-alanine C-carboxyhexanoyltransferase, EC 2.3.1.47
   L-Alanine + Pimeloyl-CoA + H+ -> CO2 + 8-Amino-7-oxononanoate + CoA  (cytosol)
   Genes: peg_904 or peg_780

3. S-Adenosyl-L-methionine:8-amino-7-oxononanoate aminotransferase, EC 2.6.1.62
   S-Adenosyl-L-methionine + 8-Amino-7-oxononanoate <-> S-Adenosyl-4-methylthio-2-oxobutanoate + 7-8-Diaminononanoate  (cytosol)
   Genes: peg_782

4. 7,8-Diaminononanoate:carbon-dioxide cyclo-ligase, EC 6.3.3.3
   ATP + CO2 + 7-8-Diaminononanoate -> ADP + Phosphate + Dethiobiotin + 3 H+  (cytosol)
   Genes: peg_781

Subsystem: Biotin metabolism